AGORA2 Salmonella enterica subsp enterica serovar Enteritidis str SE8a: Steroid metabolism
Organism: Salmonella enterica subsp enterica serovar Enteritidis str SE8a
4 reactions and 6 genes.

reaction | equation | compartment | EC | gene rule | PMID
3alpha,7alpha,24-trihydroxy-5beta-cholestanoyl-CoA oxidoreductase (NAD) | 25(S)-trihydroxycoprostanoyl-CoA + NAD+ ⇌ 3a,7a-Dihydroxy-5b-24-oxocholestanoyl-CoA + H+ + NADH | cytosol | - | SEE8A_RS41245 or SEE8A_RS36035 | -
cholesterol ester acylhydrolase | H2O + cholesterol ester ⇌ R total 2 position + cholesterol + H+ | cytosol | - | WP_000210984.1 | -
11-Deoxycorticosterone ketol-isomerase | 11-deoxycorticosterone ⇌ 20-Hydroxy-3-oxopregn-4-en-21-al | cytosol | - | SEE8A_RS37730 or WP_000724134.1 | -
Steryl-Sulfatase | 3beta-hydroxyandrost-5-en-17-one 3-sulfate(1-) + H2O → 3beta-hydroxyandrost-5-en-17-one + H+ + sulfate | cytosol | 3.1.6.2 | SEE8A_RS32970 | -